The Consensus Genome-Scale Metabolic Model of Yeast (hongzhonglu/digital_cell_course): Transport [c, vm]
Organism: Saccharomyces cerevisiae S288C
13 reactions.

- H2O [cytoplasm] <=> H2O [vacuolar membrane]. H2O transport, cytoplasm-vacuolar membrane, no gene assigned.
- H+ [cytoplasm] <=> H+ [vacuolar membrane]. H+ transport, cytoplasm-vacuolar membrane, no gene assigned.
- ATP [cytoplasm] <=> ATP [vacuolar membrane]. ATP transport, cytoplasm-vacuolar membrane, no gene assigned.
- ADP [cytoplasm] <=> ADP [vacuolar membrane]. ADP transport, cytoplasm-vacuolar membrane, no gene assigned.
- CO2 [cytoplasm] <=> CO2 [vacuolar membrane]. carbon dioxide transport, cytoplasm-vacuolar membrane, no gene assigned.
- 1-phosphatidyl-1D-myo-inositol 3,5-bisphosphate (1-16:0, 2-16:1) [vacuolar membrane] <=> 1-phosphatidyl-1D-myo-inositol 3,5-bisphosphate (1-16:0, 2-16:1) [cytoplasm]. 1-phosphatidyl-1D-myo-inositol 3,5-bisphosphate (1-16:0, 2-16:1) transport, vacuolar membrane-cytoplasm, no gene assigned.
- 1-phosphatidyl-1D-myo-inositol 3,5-bisphosphate (1-16:1, 2-16:1) [vacuolar membrane] <=> 1-phosphatidyl-1D-myo-inositol 3,5-bisphosphate (1-16:1, 2-16:1) [cytoplasm]. 1-phosphatidyl-1D-myo-inositol 3,5-bisphosphate (1-16:1, 2-16:1) transport, vacuolar membrane-cytoplasm, no gene assigned.
- 1-phosphatidyl-1D-myo-inositol 3,5-bisphosphate (1-18:0, 2-16:1) [vacuolar membrane] <=> 1-phosphatidyl-1D-myo-inositol 3,5-bisphosphate (1-18:0, 2-16:1) [cytoplasm]. 1-phosphatidyl-1D-myo-inositol 3,5-bisphosphate (1-18:0, 2-16:1) transport, vacuolar membrane-cytoplasm, no gene assigned.
- 1-phosphatidyl-1D-myo-inositol 3,5-bisphosphate (1-18:1, 2-16:1) [vacuolar membrane] <=> 1-phosphatidyl-1D-myo-inositol 3,5-bisphosphate (1-18:1, 2-16:1) [cytoplasm]. 1-phosphatidyl-1D-myo-inositol 3,5-bisphosphate (1-18:1, 2-16:1) transport, vacuolar membrane-cytoplasm, no gene assigned.
- 1-phosphatidyl-1D-myo-inositol 3,5-bisphosphate (1-16:0, 2-18:1) [vacuolar membrane] <=> 1-phosphatidyl-1D-myo-inositol 3,5-bisphosphate (1-16:0, 2-18:1) [cytoplasm]. 1-phosphatidyl-1D-myo-inositol 3,5-bisphosphate (1-16:0, 2-18:1) transport, vacuolar membrane-cytoplasm, no gene assigned.
- 1-phosphatidyl-1D-myo-inositol 3,5-bisphosphate (1-16:1, 2-18:1) [vacuolar membrane] <=> 1-phosphatidyl-1D-myo-inositol 3,5-bisphosphate (1-16:1, 2-18:1) [cytoplasm]. 1-phosphatidyl-1D-myo-inositol 3,5-bisphosphate (1-16:1, 2-18:1) transport, vacuolar membrane-cytoplasm, no gene assigned.
- 1-phosphatidyl-1D-myo-inositol 3,5-bisphosphate (1-18:0, 2-18:1) [vacuolar membrane] <=> 1-phosphatidyl-1D-myo-inositol 3,5-bisphosphate (1-18:0, 2-18:1) [cytoplasm]. 1-phosphatidyl-1D-myo-inositol 3,5-bisphosphate (1-18:0, 2-18:1) transport, vacuolar membrane-cytoplasm, no gene assigned.
- 1-phosphatidyl-1D-myo-inositol 3,5-bisphosphate (1-18:1, 2-18:1) [vacuolar membrane] <=> 1-phosphatidyl-1D-myo-inositol 3,5-bisphosphate (1-18:1, 2-18:1) [cytoplasm]. 1-phosphatidyl-1D-myo-inositol 3,5-bisphosphate (1-18:1, 2-18:1) transport, vacuolar membrane-cytoplasm, no gene assigned.